Ubiquinone and other terpenoid-quinone biosynthesis in Agathobacter rectalis ATCC 33656
Subsystem of Eubacterium rectale ATCC 33656 (vivarium-collective/Rebekahs_Rotation_Project), a genome-scale metabolic model of Agathobacter rectalis ATCC 33656. It holds 19 reactions and 1 gene.

- chorismate -> 4-hydroxybenzoate + pyruvate in the cytoplasm. Chorismate pyruvate lyase (EC 4.1.3.40), no gene assigned.
- 4-hydroxybenzoate + all-trans-Octaprenyl diphosphate -> 3-Octaprenyl-4-hydroxybenzoate + Diphosphate in the cytoplasm. Hydroxybenzoate octaprenyltransferase (EC 2.5.1.39), no gene assigned.
- 3-Octaprenyl-4-hydroxybenzoate + proton -> 2-Octaprenylphenol + carbon dioxide in the cytoplasm. Octaprenyl-hydroxybenzoate decarboxylase (EC 4.1.1.-), no gene assigned.
- 2-Octaprenylphenol + proton + Nicotinamide adenine dinucleotide phosphate - reduced + O2 -> 2-Octaprenyl-6-hydroxyphenol + Water + Nicotinamide adenine dinucleotide phosphate in the cytoplasm. R04987 (EC 1.14.13.-), encoded by 515619.16.peg.607.
- 2-Octaprenyl-6-hydroxyphenol + S-Adenosyl-L-methionine -> 2-Octaprenyl-6-methoxyphenol + S-Adenosyl-L-homocysteine + proton in the cytoplasm. 2-octaprenyl-6-hydroxyphenol methylase (EC 2.1.1.222, 2.1.1.64), no gene assigned.
- 2-Octaprenyl-6-methoxyphenol + 2 ATP + 3 Water + Nicotinamide adenine dinucleotide -> 2-Octaprenyl-6-methoxy-1,4-benzoquinol + 2 ADP + 3 proton + Nicotinamide adenine dinucleotide - reduced + 2 hydrogenphosphate in the cytoplasm. 2-octaprenyl-6-methoxyphenol hydroxylase (anaerobic) (EC 1.14.13.-), no gene assigned.
- 2-Octaprenyl-6-methoxy-1,4-benzoquinol + S-Adenosyl-L-methionine -> 2-Octaprenyl-3-methyl-6-methoxy- 1,4-benzoquinol + S-Adenosyl-L-homocysteine + proton in the cytoplasm. 2-Octaprenyl-6-methoxy-benzoquinol methylase (EC 2.1.1.201), no gene assigned.
- 2-Octaprenyl-3-methyl-6-methoxy- 1,4-benzoquinol + 2 ATP + 3 Water + Nicotinamide adenine dinucleotide -> 2-Octaprenyl-3-methyl-5-hydroxy-6-methoxy-1,4-benzoquinol + 2 ADP + 3 proton + Nicotinamide adenine dinucleotide - reduced + 2 hydrogenphosphate in the cytoplasm. 2-Octaprenyl-3-methyl-6-methoxy-1,4-benzoquinol hydroxylase (anaerobic) (EC 1.14.13.-), no gene assigned.
- 2-Octaprenyl-3-methyl-5-hydroxy-6-methoxy-1,4-benzoquinol + S-Adenosyl-L-methionine -> S-Adenosyl-L-homocysteine + proton + Ubiquinol-8 in the cytoplasm. 3-Dimethylubiquinonol 3-methyltransferase (EC 2.1.1.64), no gene assigned.
- S-Adenosyl-L-homocysteine + proton + Menaquinone 7 -> 2-Demethylmenaquinone 7 + S-Adenosyl-L-methionine in the cytoplasm. S-adenosylmethione:2-demthylmenaquinone methyltransferase (menaquinone 7), reversed (EC 2.1.1.163), no gene assigned.
- 2-Demethylmenaquinone 7 + carbon dioxide + Nicotinamide adenine dinucleotide - reduced + Diphosphate -> 1,4-Dihydroxy-2-naphthoate + all-trans-Heptaprenyl diphosphate + Nicotinamide adenine dinucleotide in the cytoplasm. 1,4-dihydroxy-2-naphthoate polyprenyltransferase (EC 2.5.1.74), no gene assigned.
- 1,4-Dihydroxy-2-naphthoate + proton + all-trans-Octaprenyl diphosphate -> 2-Demethylmenaquinol 8 + carbon dioxide + Diphosphate in the cytoplasm. 1,4-dihydroxy-2-naphthoate octaprenyltransferase (EC 2.5.1.74), no gene assigned.
- 2-Demethylmenaquinone 8 + S-Adenosyl-L-methionine <-> S-Adenosyl-L-homocysteine + proton + Menaquinone 8 in the cytoplasm. S-adenosylmethione:2-demthylmenaquinone methyltransferase (menaquinone 8), no gene assigned.
- 2-Octaprenylphenol + 2 ATP + 3 Water + Nicotinamide adenine dinucleotide -> 2-Octaprenyl-6-hydroxyphenol + 2 ADP + 3 proton + Nicotinamide adenine dinucleotide - reduced + 2 hydrogenphosphate in the cytoplasm. 2-Octaprenylphenol hydroxylase (anaerobic), no gene assigned.
- 2-Oxoglutarate + proton + Isochorismate <-> 2-Succinyl-6-hydroxy-2,4-cyclohexadiene-1-carboxylate + carbon dioxide + pyruvate in the cytoplasm. 2 succinyl 6 hydroxy 2 4 cyclohexadiene 1 carboxylate synthase (EC 4.2.99.20, 2.2.1.9), no gene assigned.
- 2-Succinyl-6-hydroxy-2,4-cyclohexadiene-1-carboxylate -> Water + o-Succinylbenzoate in the cytoplasm. O-succinylbenzoate-CoA synthase (EC 4.2.1.-), no gene assigned.
- ATP + Coenzyme A + o-Succinylbenzoate -> AMP + Diphosphate + O-Succinylbenzoyl-CoA in the cytoplasm. o-succinylbenzoate-CoA ligase (EC 6.2.1.26), no gene assigned.
- O-Succinylbenzoyl-CoA -> Coenzyme A + 1,4-Dihydroxy-2-naphthoate in the cytoplasm. naphthoate synthase (EC 4.1.3.36), no gene assigned.
- chorismate <-> Isochorismate in the cytoplasm. isochorismate synthase (EC 5.4.99.6), no gene assigned.